Vitamin B12 metabolism in Escherichia coli DEC5A
Subsystem of AGORA2 Escherichia coli DEC5A, a genome-scale metabolic model of Escherichia coli DEC5A, version 2.01. It holds 21 reactions and 17 genes.

- adenosyl-cobyric acid + 1-Aminopropan-2-ol <=> Adenosyl cobinamide + H2O in the cytosol. adenosylcobinamide amidohydrolase (EC 3.5.1.90), encoded by WP_001307158.1.
- Adenosyl cobinamide + ATP => Adenosyl cobinamide phosphate + ADP + H+ in the cytosol. Adenosyl cobinamide kinase (EC 2.7.1.156), encoded by ECDEC5A_RS0125320 or (WP_000127509.1 or ECDEC5A_RS23595 or WP_000951872.1).
- Adenosyl cobinamide phosphate + GTP + H+ => Adenosine-GDP-cobinamide + Diphosphate in the cytosol. Adenosyl cobinamide phosphate guanyltransferase (EC 2.7.1.156), encoded by 868155.3.2407_35.peg.
- Adenosine-GDP-cobinamide + N1-(alpha-D-ribosyl)-5,6-dimethylbenzimidazole => Adenosylcobalamin + GMP + H+ in the cytosol. Adenosylcobalamin 5-phosphate synthase (EC 3.1.3.73), encoded by 868155.3.2406_37.peg.
- ATP + Cob(I)alamin + H+ <=> Adenosylcobalamin + triphosphate(5-) in the cytosol. cob(I)alamin adenosyltransferase (EC 2.5.1.17), no gene assigned.
- ATP + Cobinamide + H+ <=> Adenosyl cobinamide + triphosphate(5-) in the cytosol. Cobinamide adenyltransferase (EC 2.5.1.17), encoded by ECDEC5A_RS00500 or ECDEC5A_RS17250.
- Adenosyl cobinamide + GTP => Adenosyl cobinamide phosphate + GDP + H+ in the cytosol. Adenosyl cobinamide kinase (GTP) (EC 2.7.1.156), encoded by ECDEC5A_RS0125320 or (WP_000127509.1 or WP_000951872.1 or ECDEC5A_RS23595).
- adenosyl-cobyric acid + 1-Aminopropan-2-ol + ATP => Adenosyl cobinamide + ADP + H+ + phosphate in the cytosol. adenosylcobinamide-phosphate synthase (EC 6.3.1.10), encoded by 868155.3.1217.peg.
- adenosyl-cobyric acid + D-1-Aminopropan-2-ol O-phosphate + ATP => Adenosyl cobinamide phosphate + ADP + H+ + phosphate in the cytosol. adenosylcobinamide-phosphate synthase (EC 6.3.1.10), encoded by 868155.3.1217.peg.
- S-Adenosyl-L-methionine + cobalt-precorrin 4 => S-Adenosyl-L-homocysteine + cobalt-precorrin 5 + H+ in the cytosol. precorrin-4 C11-methyltransferase (EC 2.1.1.133), no gene assigned.
- S-Adenosyl-L-methionine + Precorrin 1 <=> S-Adenosyl-L-homocysteine + dihydrosirohydrochlorin in the cytosol. S adenosyl L methionine precorrin 1 C methyltransferase, encoded by ECDEC5A_RS05930.
- S-Adenosyl-L-methionine + Uroporphyrinogen III <=> S-Adenosyl-L-homocysteine + H+ + Precorrin 1 in the cytosol. S adenosyl L methionine uroporphyrinogen III C methyltransferase, encoded by ECDEC5A_RS05930.
- dihydrosirohydrochlorin + NAD+ => H+ + NADH + sirohydrochlorin in the cytosol. sirohydrochlorin dehydrogenase (NAD) (EC 1.3.1.76, 2.1.1.107), encoded by 868155.3.4021_1_2.peg or 868155.3.4021_1_2.peg.
- Fe2+ + sirohydrochlorin => 3 H+ + Siroheme in the cytosol. sirohydrochlorin ferrochelatase (EC 2.1.1.107, 1.3.1.76, 4.99.1.4), encoded by ECDEC5A_RS05930.
- S-Adenosyl-L-methionine + cobalt-precorrin 5 + H2O => Acetaldehyde + S-Adenosyl-L-homocysteine + cobalt-precorrin 6 + H+ in the cytosol. precorrin-5 C1-methyltransferase (EC 2.1.1.-), no gene assigned.
- 2 S-Adenosyl-L-methionine + Coproporphyrinogen III => 2 CO2 + 2 5-Deoxyadenosine + 2 L-methionine + Protoporphyrinogen IX in the cytosol. Oxygen Independent coproporphyrinogen-III oxidase (EC 1.3.99.22), encoded by ECDEC5A_RS03485.
- 3 Fumarate + Protoporphyrinogen IX => Protoporphyrin + 3 Succinate in the cytosol. protoporphyrinogen oxidase (anaerobic) (EC 1.3.3.4), encoded by ECDEC5A_RS03555.
- 2 Cob(II)yrinate a,c diamide + NADH => 2 Cob(I)yrinate a,c diamide + H+ + NAD+ in the cytosol. cob(II)yrinic acid a,c-diamide reductase (EC 1.16.8.1), no gene assigned.
- ATP + Cob(I)yrinate a,c diamide + H+ => Adenosyl cobyrinate diamide + triphosphate(5-) in the cytosol. cob(I)yrinic acid a,c-diamide adenosyltransferase (EC 2.5.1.17), encoded by 868155.3.1452_29.peg or 868155.3.5201_31.peg.
- ATP + L-threonine => ADP + H+ + L-Threonine O-3-phosphate in the cytosol. L threonine kinase (EC 2.7.1.177), no gene assigned.
- N1-(5-Phospho-alpha-D-ribosyl)-5,6-dimethylbenzimidazole + H2O => phosphate + N1-(alpha-D-ribosyl)-5,6-dimethylbenzimidazole in the cytosol. alpha-ribazole 5-phosphate phosphatase (EC 3.1.3.-), encoded by ECDEC5A_RS20645.

Genes: 868155.3.2407_35.peg, WP_001307158.1, 868155.3.1217.peg, ECDEC5A_RS0125320, WP_000127509.1, ECDEC5A_RS23595, WP_000951872.1, 868155.3.2406_37.peg, ECDEC5A_RS00500, ECDEC5A_RS17250, ECDEC5A_RS03485, 868155.3.1452_29.peg, 868155.3.5201_31.peg, ECDEC5A_RS05930, ECDEC5A_RS03555, ECDEC5A_RS20645, 868155.3.4021_1_2.peg